Pathway: Sulfur cycle - Psychrobacter sp. P2G3
KEGG pathway pspg01320
Organism: Psychrobacter sp. P2G3 (Prokaryotes > Bacteria > other Gammaproteobacteria > Psychrobacter)
The steps and any description are KEGG's general ones. This genome's genes are matched to them by orthology.
Class: Pathway map

Sulfur is one of the six most common chemical elements CHNOPS that constitute living organisms. This map shows a biogeochemical cycle of sulfur compounds and how different microorganisms are responsible for chemical transformations under different environments including atmospheric, hydrospheric and lithospheric environments. Details of chemical reactions and responsible enzymes are shown in map00920 for Sulfur metabolism. Here chemical transformations are represented by KEGG modules, including sulfur reduction from elemental sulfur to hydrogen sulfide by sulfur-reducing bacteria and archaea, sulfide oxidation from hydrogen sulfide to elemental sulfur by sulfur-oxidizing phototrophs, sulfur oxidataion from thiosulfate to sulfate by sulfur-oxidizing chemotrophs, dissimilatory sulfate reduction by sulfate-reducing bacteria and archaea, and assimilatory sulfate reduction by both prokaryotes and eukaryotes excluding animals.

## Reactions
  Sulfate => Adenylyl sulfate. ATP + Sulfate <=> Diphosphate + Adenylyl sulfate (R00529, EC 2.7.7.4). Catalysed by sulfate adenylyltransferase: sat (AK823_07405).
  3'-Phosphoadenylyl sulfate => Sulfite. Thioredoxin + 3'-Phosphoadenylyl sulfate <=> Thioredoxin disulfide + Sulfite + Adenosine 3',5'-bisphosphate (R02021, EC 1.8.4.8). Catalysed by phosphoadenosine phosphosulfate reductase: AK823_07420.
  Sulfite => Hydrogen sulfide. Hydrogen sulfide + 3 NADP+ + 3 H2O <=> Sulfite + 3 NADPH + 3 H+ (R00858, EC 1.8.1.2). Catalysed by sulfite reductase (NADPH) hemoprotein beta-component: AK823_07410.
  Thiosulfate => Tetrathionate. 2 Thiosulfate + 2 Ferricytochrome c <=> Tetrathionate + 2 Ferrocytochrome c (R00029, EC 1.8.2.2). Catalysed by thiosulfate dehydrogenase: AK823_12265.
  Links S,S-Dimethyl-beta-propiothetin and Dimethyl sulfide. S,S-Dimethyl-beta-propiothetin + ATP + CoA <=> Dimethyl sulfide + Propenoyl-CoA + ADP + Orthophosphate (R13453). Catalysed by DMSP lyase: AK823_06990.

## Modules complete in this genome
  Dimethylsulfoniopropionate (DMSP) degradation, cleavage pathway, DMSP => propionyl-CoA (M00993)
